One subsystem of Path2Models BMID000000142103, a genome-scale metabolic model of Pasteurella multocida subsp. multocida str. 3480: 2 reactions and 1 gene.
The model assigns no subsystems; reactions are grouped by the KEGG pathway of their KEGG reaction, so a group may be only a fragment of its pathway. Arrows are two-way because the pipeline did not curate directions.

1. R07859, EC 3.1.1.4
   alpha-linolenate + 1-acylglycerophosphocholine ⇌ a 1,2-diacyl-sn-glycero-3-phosphocholine + H2O  (intracellular)
   Genes: NT08PM_1740

2. R07860, EC 3.1.1.32
   2-acylglycerophosphocholine + alpha-linolenate ⇌ a 1,2-diacyl-sn-glycero-3-phosphocholine + H2O  (intracellular)
   Genes: NT08PM_1740

Subsystem: alpha-Linolenic acid metabolism